Cofactor and Prosthetic Group Biosynthesis in Staphylococcus saprophyticus 772 SSAP
Subsystem of EMBL GEMs Staphylococcus saprophyticus 772 SSAP, a genome-scale metabolic model of Staphylococcus saprophyticus 772 SSAP. It holds 96 reactions and 83 genes.
The model file names no subsystems; reactions are grouped by the subsystem or pathway that their identifiers have in BiGG, VMH, KEGG or MetaCyc, so a group may be only a fragment of its pathway.

1. 4-amino-4-deoxychorismate synthase (ADCS), EC 2.6.1.85
   Chorismate + L-Glutamine -> 4-amino-4-deoxychorismate + L-Glutamate  (cytosol)
   Genes: WP_048792549.1

2. 4-aminobenzoate synthase (ADCL), EC 4.1.3.38
   4-amino-4-deoxychorismate -> 4-Aminobenzoate + H+ + Pyruvate  (cytosol)
   Genes: WP_048792550.1

3. Dihydropteroate synthase (DHPS2), EC 2.5.1.15
   4-Aminobenzoate + 6-hydroxymethyl-dihydropterin pyrophosphate -> Dihydropteroate + Diphosphate  (cytosol)
   Genes: WP_048793326.1

4. Dihydrofolate synthase (DHFS), EC 6.3.2.17
   ATP + Dihydropteroate + L-Glutamate -> ADP + 7,8-Dihydrofolate + H+ + Phosphate  (cytosol)
   Genes: WP_048793491.1

5. Dihydrofolate reductase (DHFR), EC 1.5.1.3
   7,8-Dihydrofolate + H+ + NADPH <-> NADP+ + 5,6,7,8-Tetrahydrofolate  (cytosol)
   Genes: WP_048793193.1

6. Glutamyl-tRNA synthetase (GLUTRS), EC 6.1.1.24
   ATP + L-Glutamate + TRNA (Glu) -> AMP + L-Glutamyl-tRNA(Glu) + Diphosphate  (cytosol)
   Genes: WP_048792352.1

7. Glutamyl-tRNA reductase (GLUTRR), EC 1.2.1.70
   L-Glutamyl-tRNA(Glu) + H+ + NADPH -> L-Glutamate 1-semialdehyde + NADP+ + TRNA (Glu)  (cytosol)
   Genes: WP_048793482.1

8. Glutamate-1-semialdehyde aminotransferase (G1SAT), EC 5.4.3.8
   L-Glutamate 1-semialdehyde <-> 5-Amino-4-oxopentanoate  (cytosol)
   Genes: WP_048793223.1 or WP_048793487.1

9. Porphobilinogen synthase (PPBNGS), EC 4.2.1.24
   2 5-Amino-4-oxopentanoate -> H+ + 2 H2O + Porphobilinogen  (cytosol)
   Genes: WP_048793486.1

10. Hydroxymethylbilane synthase (HMBS), EC 4.3.1.8
   H2O + 4 Porphobilinogen -> Hydroxymethylbilane + 4 Ammonium  (cytosol)
   Genes: WP_048793484.1

11. Uroporphyrinogen-III synthase (UPP3S), EC 4.2.1.75
   Hydroxymethylbilane -> H2O + Uroporphyrinogen III  (cytosol)
   Genes: WP_048793485.1

12. Uroporphyrinogen methyltransferase (UPP3MT), EC 2.1.1.107
   2 S-Adenosyl-L-methionine + Uroporphyrinogen III -> 2 S-Adenosyl-L-homocysteine + Dihydrosirohydrochlorin + H+  (cytosol)
   Genes: WP_048793754.1

13. Sirohydrochlorin dehydrogenase (NAD) (SHCHD2), EC 1.3.1.76
   Dihydrosirohydrochlorin + NAD+ -> H+ + NADH + Sirohydrochlorin  (cytosol)
   Genes: WP_048793754.1 or WP_080985265.1

14. Sirohydrochlorin ferrochelatase (SHCHF), EC 4.99.1.4
   Fe2+ + Sirohydrochlorin -> 3 H+ + Siroheme  (cytosol)
   Genes: WP_048793754.1 or WP_080985265.1

15. Uroporphyrinogen decarboxylase (uroporphyrinogen III) (UPPDC1), EC 4.1.1.37
   4 H+ + Uroporphyrinogen III -> 4 CO2 + Coproporphyrinogen III  (cytosol)
   Genes: WP_048792931.1

16. Coproporphyrinogen oxidase (O2 required) (CPPPGO), EC 1.3.3.3
   Coproporphyrinogen III + 2 H+ + O2 -> 2 CO2 + 2 H2O + Protoporphyrinogen IX  (cytosol)
   Genes: WP_048793556.1

17. Protoporphyrinogen oxidase (aerobic) (PPPGO), EC 1.3.3.4
   1.5 O2 + Protoporphyrinogen IX -> 3 H2O + Protoporphyrin  (cytosol)
   Genes: WP_048792833.1 or WP_048792933.1

18. Ferrochelatase (FCLT), EC 4.99.1.1
   Fe2+ + Protoporphyrin -> 2 H+ + Protoheme  (cytosol)
   Genes: WP_048792932.1

19. Heme O synthase (HEMEOS), EC 2.5.1.-
   Farnesyl diphosphate + H2O + Protoheme -> Heme O + Diphosphate  (cytosol)
   Genes: WP_048794181.1

20. S-adenosylmethione:2-demthylmenaquinole methyltransferase (menaquinone 8) (AMMQLT8), EC 2.1.1.163
   2-Demethylmenaquinol 8 + S-Adenosyl-L-methionine -> S-Adenosyl-L-homocysteine + H+ + Menaquinol 8  (cytosol)

21. 5-amino-6-(5-phosphoribosylamino)uracil reductase (APRAUR), EC 1.1.1.193
   5-Amino-6-(5'-phosphoribosylamino)uracil + H+ + NADPH -> 5-Amino-6-(5'-phosphoribitylamino)uracil + NADP+  (cytosol)
   Genes: WP_048794435.1 and WP_048794437.1

22. Pyrimidine phosphatase (PMDPHT), EC 3.1.3.-
   5-Amino-6-(5'-phosphoribitylamino)uracil + H2O -> 4-(1-D-Ribitylamino)-5-aminouracil + Phosphate  (cytosol)
   Genes: WP_048794435.1 and WP_048794437.1

23. Riboflavin synthase (RBFSa), EC 2.5.1.78
   4-(1-D-Ribitylamino)-5-aminouracil + 3,4-dihydroxy-2-butanone 4-phosphate -> 6,7-Dimethyl-8-(1-D-ribityl)lumazine + 2 H2O + Phosphate  (cytosol)
   Genes: WP_048794437.1

24. Riboflavin synthase (RBFSb), EC 2.5.1.9
   2 6,7-Dimethyl-8-(1-D-ribityl)lumazine -> 4-(1-D-Ribitylamino)-5-aminouracil + Riboflavin  (cytosol)
   Genes: WP_048794435.1

25. Flavin reductase (FLVR), EC 1.5.1.41
   H+ + NADPH + Riboflavin -> NADP+ + Reduced riboflavin  (cytosol)
   Genes: WP_048793892.1

26. Flavin reductase (NAD) (FLVRx), EC 1.5.1.41
   H+ + NADH + Riboflavin -> NAD+ + Reduced riboflavin  (cytosol)
   Genes: WP_048793892.1

27. Riboflavin kinase (RBFK), EC 2.7.1.26
   ATP + Riboflavin -> ADP + FMN + H+  (cytosol)
   Genes: WP_048794050.1

28. FMN adenylyltransferase (FMNAT), EC 2.7.7.2
   ATP + FMN + H+ -> FAD + Diphosphate  (cytosol)
   Genes: WP_048794050.1

29. FMN reductase (FMNRx), EC 1.5.1.42
   FMN + H+ + NADH -> Reduced FMN + NAD+  (cytosol)
   Genes: WP_048792683.1

30. Aspartate 1-decarboxylase (ASP1DC), EC 4.1.1.15
   L-Aspartate + H+ -> Beta-Alanine + CO2  (cytosol)
   Genes: WP_048793791.1

31. Pantothenate synthase (PANTS), EC 6.3.2.1
   Beta-Alanine + ATP + (R)-Pantoate -> AMP + H+ + (R)-Pantothenate + Diphosphate  (cytosol)
   Genes: WP_048793790.1

32. Pantothenate kinase (PNTK), EC 2.7.1.33
   ATP + (R)-Pantothenate -> D-4'-Phosphopantothenate + ADP + H+  (cytosol)
   Genes: WP_048792819.1 or WP_048793534.1 or WP_048793771.1

33. Phosphopantothenate-cysteine ligase (PPNCL2), EC 6.3.2.5
   D-4'-Phosphopantothenate + CTP + L-Cysteine -> N-((R)-4-Phosphopantothenoyl)-L-cysteine + CMP + H+ + Diphosphate  (cytosol)
   Genes: WP_048794114.1

34. Phosphopantothenoylcysteine decarboxylase (PPCDC), EC 4.1.1.36
   N-((R)-4-Phosphopantothenoyl)-L-cysteine + H+ -> CO2 + Pantetheine 4'-phosphate  (cytosol)
   Genes: WP_048794114.1

35. Pantetheine-phosphate adenylyltransferase (PTPATi), EC 2.7.7.3
   ATP + H+ + Pantetheine 4'-phosphate -> Dephospho-CoA + Diphosphate  (cytosol)
   Genes: WP_048794172.1

36. Dephospho-CoA kinase (DPCOAK), EC 2.7.1.24
   ATP + Dephospho-CoA -> ADP + CoA + H+  (cytosol)
   Genes: WP_048793468.1

37. Biotin synthase (ala-L producing) (BTS2)
   L-Cysteine + Dethiobiotin -> L-Alanine + Biotin + 2 H+  (cytosol)

38. Biotin synthase (BTS3r), EC 2.8.1.6
   Dethiobiotin + 2 Sulfur <-> Biotin + Hydrogen sulfide  (cytosol)
   Genes: WP_048793809.1

39. Cyclic pyranopterin monophosphate synthase (CPMPS), EC 4.1.99.18
   GTP + H2O -> Cyclic pyranopterin monophosphate + Diphosphate  (cytosol)
   Genes: WP_048792988.1 and WP_048792994.1

40. Molybdopterin synthase (MPTS)
   Cyclic pyranopterin monophosphate + Cu2+ + 2 MoaD Protein with thiocarboxylate -> 5 H+ + 2 MoaD Protein with carboxylate + Molybdopterin  (cytosol)

41. Molybdopterin synthase sulfurylase (MPTSS)
   ATP + H+ + MoaD Protein with carboxylate -> MoaD Protein with bound AMP + Diphosphate  (cytosol)
   Genes: WP_048793913.1

42. MoaD sulfuration (nadh, assumed) (MOADSUx)
   IscS with bound sulfur + MoaD Protein with bound AMP + NADH -> AMP + IscS sulfur acceptor protein + MoaD Protein with thiocarboxylate + NAD+  (cytosol)

43. ISC Cysteine desulfuration (ICYSDS)
   L-Cysteine + IscS sulfur acceptor protein -> L-Alanine + IscS with bound sulfur  (cytosol)
   Genes: WP_048793439.1 or WP_048793523.1

44. Molybdopterin adenylyltransferase (MPTAT), EC 2.7.7.75
   ATP + H+ + Molybdopterin -> Adenylated molybdopterin + Diphosphate  (cytosol)
   Genes: WP_048792995.1

45. Bis-molybdenum cofactor synthase (BMOCOS)
   Molybdenum cofactor + Adenylated molybdopterin -> AMP + Bis-molybdenum cofactor + Cu2+  (cytosol)
   Genes: WP_048792993.1

46. Bis-molybdopterin guanine dinucleotide synthase (single GDP) (BMOGDS1)
   Bis-molybdenum cofactor + GTP + H+ -> Bis-molybdopterin mono-guanine dinucleotide + Diphosphate  (cytosol)
   Genes: WP_048792989.1 or (WP_048792989.1 and WP_048792992.1)

47. Bis-molybdopterin guanine dinucleotide synthase (BMOGDS2)
   Bis-molybdopterin mono-guanine dinucleotide + GTP + H+ -> Bis-molybdopterin guanine dinucleotide + Diphosphate  (cytosol)
   Genes: WP_048792989.1 or (WP_048792989.1 and WP_048792992.1)

48. Molybdenum cofactor synthase (MOCOS)
   2 H+ + Molybdate + Adenylated molybdopterin -> AMP + Cu2+ + H2O + Molybdenum cofactor  (cytosol)
   Genes: WP_048792993.1

49. 3,4-Dihydroxy-2-butanone-4-phosphate synthase (DB4PS), EC 4.1.99.12
   D-Ribulose 5-phosphate -> 3,4-dihydroxy-2-butanone 4-phosphate + Formate + H+  (cytosol)
   Genes: WP_048794436.1

50. 2 3 dihydroxybenzoylserine hydrolase (DHBSH_1)
   2,3-dihydroxybenzoylserine + H2O -> 2,3-Dihydroxybenzoate + H+ + L-Serine  (cytosol)

51. 2,3-dihydroxybenzoate adenylate synthase (DHBS), EC 2.7.7.58
   2,3-Dihydroxybenzoate + ATP + H+ -> (2,3-Dihydroxybenzoyl)adenylate + Diphosphate  (cytosol)

52. Enterochelin synthase (ENTCS_1)
   3 (2,3-Dihydroxybenzoyl)adenylate + 3 L-seryl-AMP -> 6 AMP + Enterochelin + 6 H+  (cytosol)

53. (L-seryl)adenylate synthase (SERASr)
   ATP + H+ + L-Serine <-> Diphosphate + L-seryl-AMP  (cytosol)

54. Glutathione oxidoreductase (GTHOr), EC 1.8.1.7
   Oxidized glutathione + H+ + NADPH <-> 2 Reduced glutathione + NADP+  (cytosol)
   Genes: WP_019467798.1

55. Formaldehyde glutathione ligase (spontaneous) (FALGTHLs), EC 4.4.1.22
   Formaldehyde + Reduced glutathione <-> Hydroxymethylglutathione  (cytosol)
   Genes: none (spontaneous)

56. Formaldehyde dehydrogenase (FALDH2), EC 1.1.1, 1.1.1.284
   Hydroxymethylglutathione + NAD+ <-> S-Formylglutathione + H+ + NADH  (cytosol)
   Genes: WP_048793808.1

57. S-Formylglutathione hydralase (SFGTHi), EC 3.1.2.12
   S-Formylglutathione + H2O -> Formate + Reduced glutathione + H+  (cytosol)
   Genes: WP_048793128.1

58. Glutathione hydralase (periplasmic) (GTHRDHpp), EC 3.4.19, 3.4.19.13
   Reduced glutathione + H2O -> Cys-Gly + L-Glutamate  (periplasm)
   Genes: WP_048794524.1

59. GTP cyclohydrolase I (GTPCI), EC 3.5.4.16
   GTP + H2O -> 2-Amino-4-hydroxy-6-(erythro-1,2,3-trihydroxypropyl)dihydropteridine triphosphate + Formate + H+  (cytosol)
   Genes: WP_048792413.1 or WP_048792563.1

60. Dihydroneopterin triphosphate pyrophosphatase (DNTPPA), EC 3.6.1.67
   2-Amino-4-hydroxy-6-(erythro-1,2,3-trihydroxypropyl)dihydropteridine triphosphate + H2O -> Dihydroneopterin monophosphate + H+ + Diphosphate  (cytosol)
   Genes: WP_048793645.1

61. Dihydroneopterin monophosphate dephosphorylase (DNMPPA), EC 3.6.1.-
   Dihydroneopterin monophosphate + H2O -> Dihydroneopterin + Phosphate  (cytosol)
   Genes: WP_048787074.1 or WP_048793645.1

62. Dihydroneopterin aldolase reversible (DHNPA2r), EC 4.1.2.25
   Dihydroneopterin <-> 6-hydroxymethyl dihydropterin + Glycolaldehyde  (cytosol)
   Genes: WP_048793325.1

63. 6-hydroxymethyl-dihydropterin pyrophosphokinase (HPPK2), EC 2.7.6.3
   6-hydroxymethyl dihydropterin + ATP -> 6-hydroxymethyl-dihydropterin pyrophosphate + AMP + H+  (cytosol)
   Genes: WP_048793324.1

64. GTP diphosphokinase (GTPDPK), EC 2.7.6.5
   ATP + GTP -> AMP + Guanosine 3'-diphosphate 5'-triphosphate + H+  (cytosol)
   Genes: WP_048792720.1 or WP_048793512.1

65. Guanosine 3'-diphosphate 5'-triphosphate 3'-diphosphatase (GDPTPDP), EC 3.1.7.2
   Guanosine 3'-diphosphate 5'-triphosphate + H2O -> GTP + Diphosphate  (cytosol)

66. Hydroxyethylthiazole kinase (HETZK), EC 2.7.1.50
   4-Methyl-5-(2-hydroxyethyl)-thiazole + ATP -> 4-Methyl-5-(2-phosphoethyl)-thiazole + ADP + H+  (cytosol)
   Genes: WP_048793387.1

67. Thiamine-phosphate diphosphorylase (TMPPP), EC 2.5.1.3
   2-Methyl-4-amino-5-hydroxymethylpyrimidine diphosphate + 4-Methyl-5-(2-phosphoethyl)-thiazole + H+ -> Diphosphate + Thiamin monophosphate  (cytosol)
   Genes: WP_048793364.1 or WP_048793802.1

68. Thiamine-phosphate kinase (TMPK), EC 2.7.4.16
   ATP + Thiamin monophosphate -> ADP + Thiamine diphosphate  (cytosol)

69. 2-oxoglutarate decarboxylase (OXGDC2), EC 4.1.1.71
   2-Oxoglutarate + H+ + Thiamine diphosphate -> CO2 + Succinate semialdehyde-thiamin diphosphate anion  (cytosol)

70. 2-succinyl-6-hydroxy-2,4-cyclohexadiene 1-carboxylate synthase (SHCHCS2)
   Isochorismate + Succinate semialdehyde-thiamin diphosphate anion -> 2-Succinyl-6-hydroxy-2,4-cyclohexadiene-1-carboxylate + Pyruvate + Thiamine diphosphate  (cytosol)
   Genes: WP_048793689.1

71. O-succinylbenzoate-CoA synthase (SUCBZS), EC 4.2.1.113
   2-Succinyl-6-hydroxy-2,4-cyclohexadiene-1-carboxylate -> H2O + O-Succinylbenzoate  (cytosol)
   Genes: WP_048794458.1

72. O-succinylbenzoate-CoA ligase (SUCBZL), EC 6.2.1.26
   ATP + CoA + O-Succinylbenzoate -> AMP + Diphosphate + O-Succinylbenzoyl-CoA  (cytosol)
   Genes: WP_048794459.1

73. Naphthoate synthase (NPHS), EC 4.1.3.36
   O-Succinylbenzoyl-CoA -> CoA + 1,4-Dihydroxy-2-naphthoate  (cytosol)
   Genes: WP_048793691.1

74. 1,4-dihydroxy-2-naphthoate octaprenyltransferase (DHNAOT)
   1,4-Dihydroxy-2-naphthoate + All-trans-Octaprenyl diphosphate -> 2-Demethylmenaquinone 8 + CO2 + H+ + Diphosphate  (cytosol)
   Genes: WP_048793688.1

75. Thiamin pyrophosphatase (TDP), EC 3.6.1.15
   H2O + Thiamine diphosphate -> H+ + Phosphate + Thiamin monophosphate  (cytosol)
   Genes: WP_048794456.1

76. Isochorismate synthase (ICHORS), EC 5.4.4.2
   Chorismate <-> Isochorismate  (cytosol)
   Genes: WP_048793697.1

77. Isopentenyl-diphosphate D-isomerase (IPDDI), EC 5.3.3.2
   Isopentenyl diphosphate <-> Dimethylallyl diphosphate  (cytosol)
   Genes: WP_048793060.1

78. Dimethylallyltranstransferase (DMATT), EC 2.5.1.1
   Dimethylallyl diphosphate + Isopentenyl diphosphate -> Geranyl diphosphate + Diphosphate  (cytosol)
   Genes: WP_048793614.1

79. Geranyltranstransferase (GRTT), EC 2.5.1.10
   Geranyl diphosphate + Isopentenyl diphosphate -> Farnesyl diphosphate + Diphosphate  (cytosol)
   Genes: WP_048793614.1

80. Octaprenyl pyrophosphate synthase (OCTDPS), EC 2.5.1.90
   Farnesyl diphosphate + 5 Isopentenyl diphosphate -> All-trans-Octaprenyl diphosphate + 5 Diphosphate  (cytosol)

81. Undecaprenyl diphosphate synthase (UDCPDPS), EC 2.5.1, 2.5.1.31, 2.5.1.
   Farnesyl diphosphate + 8 Isopentenyl diphosphate -> 8 Diphosphate + Undecaprenyl diphosphate  (cytosol)

82. 3-methyl-2-oxobutanoate hydroxymethyltransferase (MOHMT), EC 2.1.2.11
   3-Methyl-2-oxobutanoate + H2O + 5,10-Methylenetetrahydrofolate -> 2-Dehydropantoate + 5,6,7,8-Tetrahydrofolate  (cytosol)
   Genes: WP_048793789.1

83. 2-dehydropantoate 2-reductase (DPR), EC 1.1.1.169
   2-Dehydropantoate + H+ + NADPH -> NADP+ + (R)-Pantoate  (cytosol)
   Genes: WP_048793788.1 or WP_048793817.1 or WP_048794511.1

84. NAD diphosphatase (NADDP), EC 3.6.1.9
   H2O + NAD+ -> AMP + 2 H+ + NMN  (cytosol)
   Genes: WP_048793260.1

85. NAD kinase (NADK), EC 2.7.1.23
   ATP + NAD+ -> ADP + H+ + NADP+  (cytosol)
   Genes: WP_048792721.1

86. NAD nucleosidase (NADN), EC 3.5.1.-
   H2O + NAD+ -> ADPribose + H+ + Nicotinamide  (cytosol)

87. Nicotinamidase (NNAM), EC 3.5.1.19
   H2O + Nicotinamide -> Nicotinate + Ammonium  (cytosol)
   Genes: WP_048793272.1 or WP_048793902.1

88. NAD synthase (nh3) (NADS1), EC 6.3.1.5
   ATP + Deamino-NAD+ + Ammonium -> AMP + H+ + NAD+ + Diphosphate  (cytosol)
   Genes: WP_048793267.1

89. 2-Methyl-4-amino-5-hydroxymethylpyrimidine diphosphatase (2MAHMP)
   2-Methyl-4-amino-5-hydroxymethylpyrimidine diphosphate + H2O -> 4-Amino-2-methyl-5-phosphomethylpyrimidine + H+ + Phosphate  (cytosol)
   Genes: WP_048792798.1 or WP_048794456.1

90. Phosphomethylpyrimidine kinase (PMPK), EC 2.7.4.7
   4-Amino-2-methyl-5-phosphomethylpyrimidine + ATP -> 2-Methyl-4-amino-5-hydroxymethylpyrimidine diphosphate + ADP  (cytosol)
   Genes: WP_048792427.1 or WP_048793363.1

91. Hypothetical enyme (HYPOE), EC 3.1.3.74
   H2O + Pyridoxamine 5'-phosphate -> Phosphate + Pyridoxamine  (cytosol)
   Genes: WP_048792658.1

92. Pyridoxamine kinase (PYDAMK), EC 2.7.1.35
   ATP + Pyridoxamine -> ADP + H+ + Pyridoxamine 5'-phosphate  (cytosol)

93. Pyridoxine 5-phosphate phosphatase (PDXPP), EC 3.1.3.74
   H2O + Pyridoxine 5'-phosphate -> Phosphate + Pyridoxine  (cytosol)
   Genes: WP_048792658.1 or WP_048792697.1

94. Pyridoxine kinase (PYDXNK), EC 2.7.1.35
   ATP + Pyridoxine -> ADP + H+ + Pyridoxine 5'-phosphate  (cytosol)

95. Pyridoxal kinase (PYDXK), EC 2.7.1.35
   ATP + Pyridoxal -> ADP + H+ + Pyridoxal 5'-phosphate  (cytosol)

96. Pyridoxal 5-phosphate phosphatase (PYDXPP), EC 3.1.3.74
   H2O + Pyridoxal 5'-phosphate -> Phosphate + Pyridoxal  (cytosol)
   Genes: WP_048792658.1 or WP_048792697.1 or WP_048792798.1 or WP_048794000.1

Genes: WP_048792798.1, WP_048794456.1, WP_048792550.1, WP_048792549.1, WP_048794435.1, WP_048794437.1, WP_048793791.1, WP_048792993.1, WP_048792989.1, WP_048792992.1, WP_048793809.1, WP_048792988.1, WP_048792994.1, WP_048793556.1, WP_048794436.1, WP_048793193.1, WP_048793491.1, WP_048793688.1, WP_048793325.1, WP_048793326.1, WP_048793614.1, WP_048787074.1, WP_048793645.1, WP_048793468.1, WP_048793788.1, WP_048793817.1, WP_048794511.1, WP_048793808.1, WP_048792932.1, WP_048793892.1, WP_048794050.1, WP_048792683.1, WP_048793223.1, WP_048793487.1, WP_048793482.1, WP_048792352.1, WP_019467798.1, WP_048794524.1, WP_048792413.1, WP_048792563.1, WP_048792720.1, WP_048793512.1, WP_048794181.1, WP_048793387.1, WP_048793484.1, WP_048793324.1, WP_048792658.1, WP_048793697.1, WP_048793439.1, WP_048793523.1, WP_048793060.1, WP_048793789.1, WP_048792995.1, WP_048793913.1, WP_048793260.1, WP_048792721.1, WP_048793267.1, WP_048793272.1, WP_048793902.1, WP_048793691.1, WP_048793790.1, WP_048792697.1, WP_048792427.1, WP_048793363.1, WP_048792819.1, WP_048793534.1, WP_048793771.1, WP_048793486.1, WP_048794114.1, WP_048792833.1, WP_048792933.1, WP_048794172.1, WP_048794000.1, WP_048793128.1, WP_048793689.1, WP_048793754.1, WP_080985265.1, WP_048794459.1, WP_048794458.1, WP_048793364.1, WP_048793802.1, WP_048793485.1, WP_048792931.1